One subsystem of bin.5.strict (franciscozorrilla/metaGEM), a genome-scale metabolic model of an organism or community that the file does not name: 5 reactions and 1 gene.
The model file names no subsystems; reactions are grouped by the subsystem or pathway that their identifiers have in BiGG, VMH, KEGG or MetaCyc, so a group may be only a fragment of its pathway.

- Acetyl-CoA + H2O + 2,3,4,5-Tetrahydrodipicolinate → CoA + N Acetyl L 2 amino 6 oxopimelate in the cytosol. Tetrahydrodipicolinate acetyltransferase (EC 2.3.1.-, 2.3.1.89), no gene assigned.
- L-Glutamate + N Acetyl L 2 amino 6 oxopimelate → 2-Oxoglutarate + N6 Acetyl LL 2 6 diaminopimelate in the cytosol. Acetyl L L diaminopimelate aminotransferase, no gene assigned.
- H2O + N6 Acetyl LL 2 6 diaminopimelate ⇌ LL-2,6-Diaminoheptanedioate + Acetate in the cytosol. N6 acetyl LL 2 6 diaminoheptanedioate amidohydrolase, no gene assigned.
- L-Glutamine + 5-[(5-phospho-1-deoxyribulos-1-ylamino)methylideneamino]-1-(5-phosphoribosyl)imidazole-4-carboxamide → 5-Amino-1-(5-Phospho-D-ribosyl)imidazole-4-carboxamide + D-erythro-1-(Imidazol-4-yl)glycerol 3-phosphate + L-Glutamate + 2 H+ in the cytosol. Imidazole glycerol 3 phosphate synthase (EC 2.4.2.-, 4.1.3.-, 4.3.2.), encoded by NODE_59_length_11409_cov_3_229346.
- L-Glutamate + 3-(Imidazol-4-yl)-2-oxopropyl phosphate → 2-Oxoglutarate + H+ + L-Histidinol phosphate in the cytosol. Histidinol phosphate transaminase (EC 2.6.1.9), no gene assigned.

Subsystem: Amino acids and related molecules